A KEGG organism pathway
Organism: Acinetobacter radioresistens (Prokaryotes > Bacteria > other Gammaproteobacteria > Acinetobacter)
The steps and any description are KEGG's general ones. This genome's genes are matched to them by orthology.
Only part of this genome's gene assignments is listed here. (part 2 of 2)

Further reactions
- trans,trans-Farnesyl diphosphate <=> di-trans,poly-cis-Undecaprenyl diphosphate. trans,trans-Farnesyl diphosphate + 8 Isopentenyl diphosphate <=> di-trans,poly-cis-Undecaprenyl diphosphate + 8 Diphosphate (R06447, EC 2.5.1.31). Catalysed by undecaprenyl diphosphate synthase: uppS (DOM24_05680).
- trans,trans-Farnesyl diphosphate <=> all-trans-Octaprenyl diphosphate. trans,trans-Farnesyl diphosphate + 5 Isopentenyl diphosphate <=> all-trans-Octaprenyl diphosphate + 5 Diphosphate (R09248, EC 2.5.1.90). Catalysed by octaprenyl-diphosphate synthase: DOM24_03210.
- Acyl-carrier protein + Malonyl-CoA <=> Malonyl-[acyl-carrier protein]. Malonyl-CoA + Acyl-carrier protein <=> CoA + Malonyl-[acyl-carrier protein] (R01626, EC 2.3.1.39). Catalysed by [acyl-carrier-protein] S-malonyltransferase: fabD (DOM24_11285).
- Acetyl-CoA <=> Malonyl-CoA. ATP + Acetyl-CoA + HCO3- <=> ADP + Orthophosphate + Malonyl-CoA (R00742, EC 6.4.1.2). Catalysed by acetyl-CoA carboxylase, biotin carboxylase subunit: accC (DOM24_06030); acetyl-CoA carboxylase carboxyl transferase subunit alpha: DOM24_02600; acetyl-CoA carboxylase carboxyl transferase subunit beta: DOM24_12185; acetyl-CoA carboxylase biotin carboxyl carrier protein: accB (DOM24_06035).
- Acetate <=> Acetyl-CoA. ATP + Acetate + CoA <=> AMP + Diphosphate + Acetyl-CoA (R00235, EC 6.2.1.1). Catalysed by acetyl-CoA synthetase: DOM24_05090, DOM24_06750, acs (DOM24_13620).
- Propanoyl-CoA + Acetyl-CoA <=> 2-Methylacetoacetyl-CoA. Propanoyl-CoA + Acetyl-CoA <=> CoA + 2-Methylacetoacetyl-CoA (R00927, EC 2.3.1.16). Catalysed by acetyl-CoA acyltransferase: DOM24_01090.
- Acetaldehyde <=> Acetate. Acetaldehyde + NADP+ + H2O <=> Acetate + NADPH + H+ (R00711, EC 1.2.1.-). Catalysed by aldehyde dehydrogenase: DOM24_07895.
- Malonyl-CoA <=> Dodecanoyl-[acyl-carrier protein]. Malonyl-CoA + Acetyl-CoA <=> Dodecanoyl-[acyl-carrier protein] (R11671). Catalysed by 3-oxoacyl-[acyl-carrier protein] reductase: DOM24_03940, DOM24_07800, DOM24_10130, DOM24_11280; enoyl-[acyl-carrier protein] reductase I: DOM24_02275; [acyl-carrier-protein] S-malonyltransferase: fabD.
- L-Aspartate <=> Oxaloacetate. L-Aspartate + 2-Oxoglutarate <=> Oxaloacetate + L-Glutamate (R00355, EC 2.6.1.1). Catalysed by aspartate aminotransferase: DOM24_09280.
- Pyruvate <=> Phosphoenolpyruvate. ATP + Pyruvate + H2O <=> AMP + Phosphoenolpyruvate + Orthophosphate (R00199, EC 2.7.9.2). Catalysed by pyruvate, water dikinase: DOM24_05020.
- Pyruvate <=> Acetyl-CoA. Pyruvate + CoA + NAD+ <=> Acetyl-CoA + CO2 + NADH + H+ (R00209, EC 1.2.1.104). Catalysed by pyruvate dehydrogenase E1 component: aceE (DOM24_13715); dihydrolipoyl dehydrogenase: lpdA, DOM24_12390; pyruvate dehydrogenase E2 component (dihydrolipoyllysine-residue acetyltransferase): DOM24_05465, DOM24_13710.
- Oxaloacetate <=> Phosphoenolpyruvate. GTP + Oxaloacetate <=> GDP + Phosphoenolpyruvate + CO2 (R00431, EC 4.1.1.32). Catalysed by phosphoenolpyruvate carboxykinase (GTP): DOM24_03700.
- Oxaloacetate <=> Phosphoenolpyruvate. ITP + Oxaloacetate <=> IDP + Phosphoenolpyruvate + CO2 (R00726, EC 4.1.1.32). Catalysed by phosphoenolpyruvate carboxykinase (GTP): DOM24_03700.
- L-Tyrosine <=> 3-(4-Hydroxyphenyl)pyruvate. L-Tyrosine + 2-Oxoglutarate <=> 3-(4-Hydroxyphenyl)pyruvate + L-Glutamate (R00734, EC 2.6.1.1, 2.6.1.57, 2.6.1.9). Catalysed by aspartate aminotransferase: DOM24_09280; histidinol-phosphate aminotransferase: DOM24_12065; aromatic-amino-acid transaminase: DOM24_06520.
- Dimethylallyl diphosphate <=> tRNA containing 6-isopentenyladenosine. Dimethylallyl diphosphate + tRNA adenine <=> Diphosphate + tRNA containing 6-isopentenyladenosine (R01122, EC 2.5.1.75). Catalysed by tRNA dimethylallyltransferase: DOM24_05235.
- Dimethylallyl diphosphate <=> 1-Hydroxy-2-methyl-2-butenyl 4-diphosphate. Dimethylallyl diphosphate + 2 Oxidized ferredoxin + H2O <=> 1-Hydroxy-2-methyl-2-butenyl 4-diphosphate + 2 Reduced ferredoxin + 2 H+ (R08210, EC 1.17.7.4). Catalysed by 4-hydroxy-3-methylbut-2-en-1-yl diphosphate reductase: DOM24_13100.
- Menaquinone <=> Menaquinol. Menaquinone + H+ + NADH <=> Menaquinol + NAD+ (R02964, EC 1.6.5.2). Catalysed by NAD(P)H dehydrogenase (quinone): DOM24_12510.
- Phylloquinol <=> Phylloquinone. Phylloquinone + NADH + H+ <=> Phylloquinol + NAD+ (R03816, EC 1.6.5.2). Catalysed by NAD(P)H dehydrogenase (quinone): DOM24_12510.
- Diacetyl <=> (S)-Acetoin. Diacetyl + NADH + H+ <=> (S)-Acetoin + NAD+ (R09078, EC 1.1.1.304). Catalysed by meso-butanediol dehydrogenase / (S,S)-butanediol dehydrogenase / diacetyl reductase: DOM24_05480.
- L-Valine <=> 3-Methyl-2-oxobutanoic acid. L-Valine + Pyruvate <=> 3-Methyl-2-oxobutanoic acid + L-Alanine (R01215, EC 2.6.1.66). Catalysed by alanine-synthesizing transaminase: DOM24_08100.
- 2-Oxoglutarate <=> Succinyl-CoA. 2-Oxoglutarate + CoA + NAD+ <=> Succinyl-CoA + CO2 + NADH + H+ (R08549, EC 1.2.1.105). Catalysed by 2-oxoglutarate dehydrogenase E1 component: DOM24_03490; dihydrolipoyl dehydrogenase: lpdA, DOM24_12390; 2-oxoglutarate dehydrogenase E2 component (dihydrolipoamide succinyltransferase): DOM24_03495.
- L-Glutamate <=> 2-Oxoglutarate. 2 L-Glutamate + NADP+ <=> L-Glutamine + 2-Oxoglutarate + NADPH + H+ (R00114, EC 1.4.1.13). Catalysed by glutamate synthase (NADPH) large chain: DOM24_13205; glutamate synthase (NADPH) small chain: DOM24_13200.
- L-Glutamate <=> L-Glutamyl 5-phosphate. ATP + L-Glutamate <=> ADP + L-Glutamyl 5-phosphate (R00239, EC 2.7.2.11). Catalysed by glutamate 5-kinase: DOM24_09230.
- L-Glutamate <=> N-Acetyl-L-glutamate. Acetyl-CoA + L-Glutamate <=> CoA + N-Acetyl-L-glutamate (R00259, EC 2.3.1.1). Catalysed by glutamate N-acetyltransferase / amino-acid N-acetyltransferase: argJ (DOM24_12150); amino-acid N-acetyltransferase: DOM24_00145.
- N-Acetyl-L-glutamate <=> N-Acetyl-L-glutamate 5-phosphate. ATP + N-Acetyl-L-glutamate <=> ADP + N-Acetyl-L-glutamate 5-phosphate (R02649, EC 2.7.2.8). Catalysed by acetylglutamate kinase: argB (DOM24_11140).
- L-Glutamate + L-Aspartate 4-semialdehyde <=> 2-Oxoglutarate + L-2,4-Diaminobutanoate (R06977, EC 2.6.1.76). Catalysed by diaminobutyrate-2-oxoglutarate transaminase: DOM24_04350.
- Links L-2,4-Diaminobutanoate and 1,3-Diaminopropane. L-2,4-Diaminobutanoate <=> 1,3-Diaminopropane + CO2 (R07650, EC 4.1.1.86). Catalysed by L-2,4-diaminobutyrate decarboxylase: DOM24_04355.
- Uroporphyrinogen I <=> Coproporphyrinogen I. Uroporphyrinogen I <=> Coproporphyrinogen I + 4 CO2 (R04972, EC 4.1.1.37). Catalysed by uroporphyrinogen decarboxylase: DOM24_04065.
- Heme <=> Heme O. Heme + H2O + trans,trans-Farnesyl diphosphate <=> Heme O + Diphosphate (R07411, EC 2.5.1.141). Catalysed by heme o synthase: DOM24_04980.
- 3-Phospho-D-glycerate <=> 3-Phospho-D-glyceroyl phosphate. ATP + 3-Phospho-D-glycerate <=> ADP + 3-Phospho-D-glyceroyl phosphate (R01512, EC 2.7.2.3). Catalysed by phosphoglycerate kinase: pgk (DOM24_07720).
- 3-Phospho-D-glycerate <=> 3-Phosphonooxypyruvate. 3-Phospho-D-glycerate + NAD+ <=> 3-Phosphonooxypyruvate + NADH + H+ (R01513, EC 1.1.1.95). Catalysed by D-3-phosphoglycerate dehydrogenase / 2-oxoglutarate reductase: DOM24_13000.
- L-Serine <=> Pyruvate. L-Serine <=> Pyruvate + Ammonia (R00220, EC 4.3.1.19). Catalysed by threonine dehydratase: ilvA (DOM24_05585).
- L-Serine <=> O-Phospho-L-serine. O-Phospho-L-serine + H2O <=> L-Serine + Orthophosphate (R00582, EC 3.1.3.3). Catalysed by phosphoserine phosphatase: serB (DOM24_13930); phosphoserine / homoserine phosphotransferase: DOM24_03000.
- O-Phospho-L-serine <=> 3-Phosphonooxypyruvate. O-Phospho-L-serine + 2-Oxoglutarate <=> 3-Phosphonooxypyruvate + L-Glutamate (R04173, EC 2.6.1.52). Catalysed by phosphoserine aminotransferase: DOM24_09645.
- L-Cystathionine <=> L-Homocysteine. L-Cystathionine + H2O <=> L-Homocysteine + Ammonia + Pyruvate (R01286, EC 4.4.1.13). Catalysed by cysteine-S-conjugate beta-lyase: DOM24_12755.
- L-Homocysteine <=> L-Methionine. 5-Methyltetrahydrofolate + L-Homocysteine <=> Tetrahydrofolate + L-Methionine (R00946, EC 2.1.1.13). Catalysed by 5-methyltetrahydrofolate--homocysteine methyltransferase: DOM24_10310.
- 2-(2'-Methylthio)ethylmalic acid <=> 3-(2'-Methylthio)ethylmalic acid (R08620, EC 4.2.1.170). Catalysed by 3-isopropylmalate/(R)-2-methylmalate dehydratase large subunit: leuC.
- 2-Oxo-5-methylthiopentanoic acid <=> Homomethionine. 2-Oxo-5-methylthiopentanoic acid + L-Amino acid <=> Homomethionine + 2-Oxo acid (R08622, EC 2.6.1.-). Catalysed by branched-chain amino acid aminotransferase: DOM24_02190.
- L-Homocysteine <=> L-Methionine. 5-Methyltetrahydropteroyltri-L-glutamate + L-Homocysteine <=> Tetrahydropteroyltri-L-glutamate + L-Methionine (R04405, EC 2.1.1.14). Catalysed by 5-methyltetrahydropteroyltriglutamate--homocysteine methyltransferase: DOM24_08380.
- D-Glycerate <=> 2-Phospho-D-glycerate. D-Glycerate + ATP <=> 2-Phospho-D-glycerate + ADP (R08572, EC 2.7.1.165). Catalysed by glycerate 2-kinase: DOM24_01810.
- 2-Phospho-D-glycerate <=> Phosphoenolpyruvate. 2-Phospho-D-glycerate <=> Phosphoenolpyruvate + H2O (R00658, EC 4.2.1.11). Catalysed by enolase 1/2/3: DOM24_07450.
- 2-Phospho-D-glycerate <=> 3-Phospho-D-glycerate (R01518, EC 5.4.2.12). Catalysed by 2,3-bisphosphoglycerate-independent phosphoglycerate mutase: DOM24_00765.
- Ammonia <=> L-Glutamine. L-Glutamine + H2O <=> L-Glutamate + Ammonia (R00256, EC 3.5.1.38, 6.3.5.5). Catalysed by carbamoyl-phosphate synthase large subunit: carB; carbamoyl-phosphate synthase small subunit: DOM24_03635; glutamin-(asparagin-)ase: DOM24_13475.
- L-Proline <=> (S)-1-Pyrroline-5-carboxylate. L-Proline + NAD+ <=> (S)-1-Pyrroline-5-carboxylate + NADH + H+ (R01248, EC 1.5.1.2). Catalysed by pyrroline-5-carboxylate reductase: DOM24_02610.
- L-Proline <=> (S)-1-Pyrroline-5-carboxylate. L-Proline + NADP+ <=> (S)-1-Pyrroline-5-carboxylate + NADPH + H+ (R01251, EC 1.5.1.2). Catalysed by pyrroline-5-carboxylate reductase: DOM24_02610.
- L-Proline <=> (S)-1-Pyrroline-5-carboxylate. L-Proline + Quinone <=> (S)-1-Pyrroline-5-carboxylate + Hydroquinone (R01253, EC 1.5.5.2). Catalysed by RHH-type transcriptional regulator, proline utilization regulon repressor / proline dehydrogenase / delta 1-pyrroline-5-carboxylate dehydrogenase: putA (DOM24_06485).
- ATP + Glycerol <=> ADP + sn-Glycerol 3-phosphate (R00847, EC 2.7.1.30). Catalysed by glycerol kinase: glpK (DOM24_11040).
- Links Triacylglycerol and 1,2-Diacyl-sn-glycerol. Triacylglycerol + H2O <=> 1,2-Diacyl-sn-glycerol + Fatty acid (R02250, EC 3.1.1.3). Catalysed by triacylglycerol lipase: DOM24_13035, DOM24_13040.
- CDP-diacylglycerol <=> Phosphatidylserine. CDP-diacylglycerol + L-Serine <=> CMP + Phosphatidylserine (R01800, EC 2.7.8.8). Catalysed by CDP-diacylglycerol---serine O-phosphatidyltransferase: pssA (DOM24_12430).
- Phosphatidylserine <=> Phosphatidylethanolamine. Phosphatidylserine <=> Phosphatidylethanolamine + CO2 (R02055, EC 4.1.1.65). Catalysed by phosphatidylserine decarboxylase: psd (DOM24_13890).
- Phosphatidate <=> CDP-diacylglycerol. CTP + Phosphatidate <=> Diphosphate + CDP-diacylglycerol (R01799, EC 2.7.7.41). Catalysed by phosphatidate cytidylyltransferase: DOM24_05685.
- 1,2-Diacyl-sn-glycerol <=> Phosphatidate. ATP + 1,2-Diacyl-sn-glycerol <=> ADP + Phosphatidate (R02240, EC 2.7.1.107). Catalysed by diacylglycerol kinase (ATP): DOM24_10500.
- Links Triacylglycerol and 1,2-Diacyl-sn-glycerol. Triacylglycerol + CoA <=> 1,2-Diacyl-sn-glycerol + Acyl-CoA (R02251, EC 2.3.1.20). Catalysed by wax synthase / diacylglycerol O-acyltransferase: DOM24_02990.
- Phosphatidylcholine <=> (9Z,12Z,15Z)-Octadecatrienoic acid. Phosphatidylcholine + H2O <=> 1-Acyl-sn-glycero-3-phosphocholine + (9Z,12Z,15Z)-Octadecatrienoic acid (R07859, EC 3.1.1.4). Catalysed by phospholipase A1/A2: DOM24_05570.
- Phosphatidylcholine <=> (9Z,12Z,15Z)-Octadecatrienoic acid. Phosphatidylcholine + H2O <=> 2-Acyl-sn-glycero-3-phosphocholine + (9Z,12Z,15Z)-Octadecatrienoic acid (R07860, EC 3.1.1.32). Catalysed by phospholipase A1/A2: DOM24_05570.
- ADP <=> ATP. ATP + NDP <=> ADP + Nucleoside triphosphate (R00331, EC 2.7.4.6). Catalysed by nucleoside-diphosphate kinase: DOM24_02090.
- L-Glutamate 5-semialdehyde <=> L-Glutamyl 5-phosphate. L-Glutamate 5-semialdehyde + Orthophosphate + NADP+ <=> L-Glutamyl 5-phosphate + NADPH + H+ (R03313, EC 1.2.1.41). Catalysed by glutamate-5-semialdehyde dehydrogenase: DOM24_02050.
- N-Acetyl-L-glutamate 5-semialdehyde <=> N-Acetyl-L-glutamate 5-phosphate. N-Acetyl-L-glutamate 5-semialdehyde + Orthophosphate + NADP+ <=> N-Acetyl-L-glutamate 5-phosphate + NADPH + H+ (R03443, EC 1.2.1.38). Catalysed by N-acetyl-gamma-glutamyl-phosphate reductase: DOM24_05600.
- sn-Glycerol 3-phosphate <=> Glycerone phosphate. sn-Glycerol 3-phosphate + NAD+ <=> Glycerone phosphate + NADH + H+ (R00842, EC 1.1.1.94). Catalysed by glycerol-3-phosphate dehydrogenase (NAD(P)+): DOM24_04770.
- sn-Glycerol 3-phosphate <=> Glycerone phosphate. sn-Glycerol 3-phosphate + NADP+ <=> Glycerone phosphate + NADPH + H+ (R00844, EC 1.1.1.94). Catalysed by glycerol-3-phosphate dehydrogenase (NAD(P)+): DOM24_04770.
- sn-Glycerol 3-phosphate <=> 1-Acyl-sn-glycerol 3-phosphate. sn-Glycerol 3-phosphate + Acyl-CoA <=> 1-Acyl-sn-glycerol 3-phosphate + CoA (R00851, EC 2.3.1.15). Catalysed by glycerol-3-phosphate O-acyltransferase: DOM24_12785.
- D-Ribulose 5-phosphate <=> D-Xylulose 5-phosphate (R01529, EC 5.1.3.1). Catalysed by ribulose-phosphate 3-epimerase: DOM24_11980.
- 2-Polyprenyl-6-methoxy-1,4-benzoquinone <=> 2-Polyprenyl-3-methyl-6-methoxy-1,4-benzoquinone. 2-Polyprenyl-6-methoxy-1,4-benzoquinone + S-Adenosyl-L-methionine <=> 2-Polyprenyl-3-methyl-6-methoxy-1,4-benzoquinone + S-Adenosyl-L-homocysteine (R08774). Catalysed by demethylmenaquinone methyltransferase / 2-methoxy-6-polyprenyl-1,4-benzoquinol methylase: DOM24_01300.
- 2-Polyprenyl-3-methyl-6-methoxy-1,4-benzoquinone <=> 2-Polyprenyl-3-methyl-5-hydroxy-6-methoxy-1,4-benzoquinone. 2-Polyprenyl-3-methyl-6-methoxy-1,4-benzoquinone + Reduced acceptor + Oxygen <=> 2-Polyprenyl-3-methyl-5-hydroxy-6-methoxy-1,4-benzoquinone + Acceptor + H2O (R08775, EC 1.14.13.-). Catalysed by 3-demethoxyubiquinol 3-hydroxylase: DOM24_05120.
- D-Fructose 1,6-bisphosphate <=> Glycerone phosphate + D-Glyceraldehyde 3-phosphate (R01068, EC 4.1.2.13). Catalysed by fructose-bisphosphate aldolase, class II: DOM24_07710.
- D-Glyceraldehyde 3-phosphate <=> Glycerone phosphate (R01015, EC 5.3.1.1). Catalysed by triosephosphate isomerase (TIM): DOM24_01200.
- D-Glyceraldehyde 3-phosphate <=> 3-Phospho-D-glyceroyl phosphate. D-Glyceraldehyde 3-phosphate + Orthophosphate + NAD+ <=> 3-Phospho-D-glyceroyl phosphate + NADH + H+ (R01061, EC 1.2.1.12). Catalysed by glyceraldehyde 3-phosphate dehydrogenase (phosphorylating): DOM24_04625, DOM24_09250.
- D-Glyceraldehyde 3-phosphate + D-Fructose 6-phosphate <=> D-Erythrose 4-phosphate + D-Xylulose 5-phosphate. D-Fructose 6-phosphate + D-Glyceraldehyde 3-phosphate <=> D-Erythrose 4-phosphate + D-Xylulose 5-phosphate (R01067, EC 2.2.1.1). Catalysed by transketolase: tkt (DOM24_07930).
- D-Glyceraldehyde 3-phosphate + Sedoheptulose 7-phosphate <=> D-Xylulose 5-phosphate + D-Ribose 5-phosphate. Sedoheptulose 7-phosphate + D-Glyceraldehyde 3-phosphate <=> D-Ribose 5-phosphate + D-Xylulose 5-phosphate (R01641, EC 2.2.1.1). Catalysed by transketolase: tkt.
- D-Ribose 5-phosphate <=> 5-Phospho-alpha-D-ribose 1-diphosphate. ATP + D-Ribose 5-phosphate <=> AMP + 5-Phospho-alpha-D-ribose 1-diphosphate (R01049, EC 2.7.6.1). Catalysed by ribose-phosphate pyrophosphokinase: DOM24_03350.
- D-Ribose 5-phosphate <=> D-Ribulose 5-phosphate (R01056, EC 5.3.1.6). Catalysed by ribose 5-phosphate isomerase A: DOM24_05590.
- D-Glyceraldehyde 3-phosphate + Sedoheptulose 7-phosphate <=> D-Erythrose 4-phosphate + D-Fructose 6-phosphate. Sedoheptulose 7-phosphate + D-Glyceraldehyde 3-phosphate <=> D-Erythrose 4-phosphate + D-Fructose 6-phosphate (R08575, EC 2.2.1.2). Catalysed by transaldolase: tal (DOM24_07820).
- D-Fructose 6-phosphate <=> D-Fructose 1,6-bisphosphate. D-Fructose 1,6-bisphosphate + H2O <=> D-Fructose 6-phosphate + Orthophosphate (R00762, EC 3.1.3.11). Catalysed by fructose-1,6-bisphosphatase I: DOM24_09535.
- 2-Oxoadipate <=> Glutaryl-CoA. 2-Oxoadipate + CoA + NAD+ <=> Glutaryl-CoA + CO2 + NADH + H+ (R01933, EC 1.2.1.-). Catalysed by dihydrolipoyl dehydrogenase: lpdA, DOM24_12390; 2-oxoglutarate dehydrogenase E2 component (dihydrolipoamide succinyltransferase): DOM24_03495.
- Glutaryl-CoA <=> Crotonoyl-CoA. Glutaryl-CoA + Electron-transferring flavoprotein <=> Crotonoyl-CoA + Reduced electron-transferring flavoprotein + CO2 (R02488, EC 1.3.8.6). Catalysed by glutaryl-CoA dehydrogenase: DOM24_05535.
- Indole <=> L-Tryptophan. L-Serine + Indole <=> L-Tryptophan + H2O (R00674, EC 4.2.1.20). Catalysed by tryptophan synthase alpha chain: DOM24_12190; tryptophan synthase beta chain: trpB.
- Urea <=> Urea-1-carboxylate. ATP + Urea + HCO3- <=> ADP + Orthophosphate + Urea-1-carboxylate (R00774, EC 6.3.4.6). Catalysed by urea/guanidine carboxylase: uca (DOM24_03830).
- Urea-1-carboxylate <=> CO2. Urea-1-carboxylate + H2O <=> 2 CO2 + 2 Ammonia (R00005, EC 3.5.1.54). Catalysed by allophanate hydrolase: atzF (DOM24_03850).
- Prephenate <=> 3-(4-Hydroxyphenyl)pyruvate. Prephenate + NAD+ <=> 3-(4-Hydroxyphenyl)pyruvate + CO2 + NADH + H+ (R01728, EC 1.3.1.12). Catalysed by cyclohexadieny/prephenate dehydrogenase / 3-phosphoshikimate 1-carboxyvinyltransferase: DOM24_08860.
- Isocitrate <=> Oxalosuccinate. Isocitrate + NADP+ <=> Oxalosuccinate + NADPH + H+ (R01899, EC 1.1.1.42). Catalysed by isocitrate dehydrogenase: DOM24_04230, DOM24_04245.
- Oxalosuccinate <=> 2-Oxoglutarate. Oxalosuccinate <=> 2-Oxoglutarate + CO2 (R00268, EC 1.1.1.42). Catalysed by isocitrate dehydrogenase: DOM24_04230, DOM24_04245.
- (S)-Malate <=> Fumarate. (S)-Malate <=> Fumarate + H2O (R01082, EC 4.2.1.2). Catalysed by fumarate hydratase, class I: DOM24_02025; fumarate hydratase, class II: fumC (DOM24_06375).
- D-Glucose 1-phosphate <=> alpha-D-Glucose 6-phosphate (R00959, EC 5.4.2.2). Catalysed by phosphomannomutase / phosphoglucomutase: DOM24_11145.
- alpha-D-Glucose 6-phosphate <=> beta-D-Glucose 6-phosphate (R02739, EC 5.3.1.9). Catalysed by glucose-6-phosphate isomerase: DOM24_00325.
- alpha-D-Glucose 6-phosphate <=> beta-D-Fructose 6-phosphate (R02740, EC 5.3.1.9). Catalysed by glucose-6-phosphate isomerase: DOM24_00325.
- alpha-D-Glucose 6-phosphate <=> D-Fructose 6-phosphate (R13199, EC 5.3.1.9). Catalysed by glucose-6-phosphate isomerase: DOM24_00325.
- D-Glucose 1-phosphate <=> D-Glucose 6-phosphate (R08639, EC 5.4.2.2). Catalysed by phosphomannomutase / phosphoglucomutase: DOM24_11145.
- D-Glucose <=> D-Glucono-1,5-lactone. D-Glucose + Ubiquinone <=> D-Glucono-1,5-lactone + Ubiquinol (R06620, EC 1.1.5.2). Catalysed by quinoprotein glucose dehydrogenase: DOM24_06910.
- D-Glucose 6-phosphate <=> D-Fructose 6-phosphate (R00771, EC 5.3.1.9). Catalysed by glucose-6-phosphate isomerase: DOM24_00325.
- 1D-myo-Inositol 3-phosphate <=> myo-Inositol. 1D-myo-Inositol 3-phosphate + H2O <=> myo-Inositol + Orthophosphate (R01187, EC 3.1.3.25). Catalysed by myo-inositol-1(or 4)-monophosphatase: DOM24_12850.
- L-Homoserine <=> O-Succinyl-L-homoserine. Succinyl-CoA + L-Homoserine <=> CoA + O-Succinyl-L-homoserine (R01777, EC 2.3.1.46). Catalysed by homoserine O-acetyltransferase/O-succinyltransferase: DOM24_01985.
- Succinate <=> Succinyl-CoA. ATP + Succinate + CoA <=> ADP + Orthophosphate + Succinyl-CoA (R00405, EC 6.2.1.5). Catalysed by succinyl-CoA synthetase alpha subunit: DOM24_03510; succinyl-CoA synthetase beta subunit: DOM24_03505.
- Succinate <=> Fumarate. Quinone + Succinate <=> Hydroquinone + Fumarate (R02164, EC 1.3.5.1). Catalysed by succinate dehydrogenase flavoprotein subunit: DOM24_03480; succinate dehydrogenase iron-sulfur subunit: sdhB (DOM24_03485); succinate dehydrogenase cytochrome b subunit: sdhC (DOM24_03470); succinate dehydrogenase membrane anchor subunit: sdhD (DOM24_03475).
- Succinate <=> Succinyl-CoA. Succinyl-CoA + Acetate <=> Acetyl-CoA + Succinate (R10343, EC 2.8.3.18). Catalysed by succinyl-CoA:acetate CoA-transferase: DOM24_13365.
- L-Threonine <=> 2-Oxobutanoate. L-Threonine <=> 2-Oxobutanoate + Ammonia (R00996, EC 4.3.1.19). Catalysed by threonine dehydratase: ilvA.
- Fe-coproporphyrin III <=> Coproporphyrin III. Fe-coproporphyrin III + 2 H+ <=> Coproporphyrin III + Fe2+ (R11329, EC 4.99.1.9). Catalysed by protoporphyrin/coproporphyrin ferrochelatase: DOM24_01440.
- Aminofructose 6-phosphate <=> Iminoerythrose 4-phosphate. Aminofructose 6-phosphate + D-Ribose 5-phosphate <=> Iminoerythrose 4-phosphate + Sedoheptulose 7-phosphate (R06590, EC 2.2.1.1). Catalysed by transketolase: tkt.
- AMP <=> ADP. ATP + AMP <=> 2 ADP (R00127, EC 2.7.4.3). Catalysed by adenylate kinase: DOM24_10095.
- IMP <=> 1-(5'-Phosphoribosyl)-5-formamido-4-imidazolecarboxamide. IMP + H2O <=> 1-(5'-Phosphoribosyl)-5-formamido-4-imidazolecarboxamide (R01127, EC 3.5.4.10). Catalysed by phosphoribosylaminoimidazolecarboxamide formyltransferase / IMP cyclohydrolase: purH (DOM24_04895).
- IMP <=> Xanthosine 5'-phosphate. IMP + NAD+ + H2O <=> Xanthosine 5'-phosphate + NADH + H+ (R01130, EC 1.1.1.205). Catalysed by IMP dehydrogenase: DOM24_13690.
- Xanthosine 5'-phosphate <=> Xanthine. Xanthosine 5'-phosphate + Diphosphate <=> Xanthine + 5-Phospho-alpha-D-ribose 1-diphosphate (R02142, EC 2.4.2.22, 2.4.2.8). Catalysed by hypoxanthine phosphoribosyltransferase: hpt (DOM24_14460); xanthine phosphoribosyltransferase: DOM24_12505.
- Xanthosine 5'-phosphate <=> Xanthosine. Xanthosine 5'-phosphate + H2O <=> Xanthosine + Orthophosphate (R02719, EC 3.1.3.5). Catalysed by 5'/3'-nucleotidase: DOM24_04455.
- Xanthosine <=> Xanthine. Xanthosine + Orthophosphate <=> Xanthine + alpha-D-Ribose 1-phosphate (R02297, EC 2.4.2.1). Catalysed by purine/pyrimidine-nucleoside phosphorylase: DOM24_01165.
- L-Asparagine <=> L-Aspartate. L-Asparagine + H2O <=> L-Aspartate + Ammonia (R00485, EC 3.5.1.1, 3.5.1.38). Catalysed by L-asparaginase: DOM24_01735; glutamin-(asparagin-)ase: DOM24_13475.
- Sulfate <=> Adenylyl sulfate. ATP + Sulfate <=> Diphosphate + Adenylyl sulfate (R00529, EC 2.7.7.4). Catalysed by sulfate adenylyltransferase subunit 1: DOM24_10180; sulfate adenylyltransferase subunit 2: DOM24_10185.
- Ethanol <=> Acetaldehyde. Ethanol + NADP+ <=> Acetaldehyde + NADPH + H+ (R00746, EC 1.1.1.2). Catalysed by alcohol/geraniol dehydrogenase (NADP+): DOM24_14140.
- Ethanol <=> Acetaldehyde. Ethanol + NAD+ <=> Acetaldehyde + NADH + H+ (R00754, EC 1.1.1.1). Catalysed by alcohol dehydrogenase: DOM24_03275; S-(hydroxymethyl)glutathione dehydrogenase / alcohol dehydrogenase: DOM24_06515; alcohol dehydrogenase: DOM24_07880.
- 5-Phosphoribosylamine <=> 5-Phospho-alpha-D-ribose 1-diphosphate. 5-Phosphoribosylamine + Diphosphate + L-Glutamate <=> L-Glutamine + 5-Phospho-alpha-D-ribose 1-diphosphate + H2O (R01072, EC 2.4.2.14). Catalysed by amidophosphoribosyltransferase: DOM24_04800.
- L-Leucine <=> 4-Methyl-2-oxopentanoate. L-Leucine + 2-Oxoglutarate <=> 4-Methyl-2-oxopentanoate + L-Glutamate (R01090, EC 2.6.1.42). Catalysed by branched-chain amino acid aminotransferase: DOM24_02190.
- Butanoyl-CoA <=> Crotonoyl-CoA. Butanoyl-CoA + FAD <=> FADH2 + Crotonoyl-CoA (R01175, EC 1.3.8.1, 1.3.8.7). Catalysed by butyryl-CoA dehydrogenase: DOM24_06745; acyl-CoA dehydrogenase: DOM24_05865, DOM24_06460.
- (S)-3-Hydroxybutanoyl-CoA <=> Acetoacetyl-CoA. (S)-3-Hydroxybutanoyl-CoA + NAD+ <=> Acetoacetyl-CoA + NADH + H+ (R01975, EC 1.1.1.35). Catalysed by 3-hydroxyacyl-CoA dehydrogenase / enoyl-CoA hydratase / 3-hydroxybutyryl-CoA epimerase: DOM24_02800; 3-hydroxyacyl-CoA dehydrogenase / enoyl-CoA hydratase / 3-hydroxybutyryl-CoA epimerase / enoyl-CoA isomerase: DOM24_01095.
- N-Acetylornithine <=> N-Acetyl-L-glutamate 5-semialdehyde. N-Acetylornithine + 2-Oxoglutarate <=> N-Acetyl-L-glutamate 5-semialdehyde + L-Glutamate (R02283, EC 2.6.1.11). Catalysed by acetylornithine/N-succinyldiaminopimelate aminotransferase: DOM24_04470.
- Long-chain alcohol <=> Wax ester. Long-chain acyl-CoA + Long-chain alcohol <=> CoA + Wax ester (R13459, EC 2.3.1.75). Catalysed by wax synthase / diacylglycerol O-acyltransferase: DOM24_02990.
- (R,R)-Butane-2,3-diol <=> (R)-Acetoin. (R,R)-Butane-2,3-diol + NAD+ <=> (R)-Acetoin + NADH + H+ (R02946, EC 1.1.1.4). Catalysed by (R,R)-butanediol dehydrogenase / meso-butanediol dehydrogenase / diacetyl reductase: DOM24_05475; meso-butanediol dehydrogenase / (S,S)-butanediol dehydrogenase / diacetyl reductase: DOM24_05480.
- (S)-3-Hydroxybutanoyl-CoA <=> Crotonoyl-CoA. (S)-3-Hydroxybutanoyl-CoA <=> Crotonoyl-CoA + H2O (R03026, EC 4.2.1.17). Catalysed by enoyl-CoA hydratase: DOM24_06740, DOM24_14435; 3-hydroxyacyl-CoA dehydrogenase / enoyl-CoA hydratase / 3-hydroxybutyryl-CoA epimerase: DOM24_02800; 3-hydroxyacyl-CoA dehydrogenase / enoyl-CoA hydratase / 3-hydroxybutyryl-CoA epimerase / enoyl-CoA isomerase: DOM24_01095.
- (S)-2-Methylbutanoyl-CoA <=> 2-Methylbut-2-enoyl-CoA. (S)-2-Methylbutanoyl-CoA + Acceptor <=> 2-Methylbut-2-enoyl-CoA + Reduced acceptor (R03172, EC 1.3.8.1, 1.3.8.7). Catalysed by butyryl-CoA dehydrogenase: DOM24_06745; acyl-CoA dehydrogenase: DOM24_05865, DOM24_06460.
- (S,S)-Butane-2,3-diol <=> (S)-Acetoin. (S,S)-Butane-2,3-diol + NAD+ <=> (S)-Acetoin + NADH + H+ (R03707, EC 1.1.1.76). Catalysed by meso-butanediol dehydrogenase / (S,S)-butanediol dehydrogenase / diacetyl reductase: DOM24_05480.
- 5-Phosphoribosylamine <=> 5'-Phosphoribosylglycinamide. ATP + 5-Phosphoribosylamine + Glycine <=> ADP + Orthophosphate + 5'-Phosphoribosylglycinamide (R04144, EC 6.3.4.13). Catalysed by phosphoribosylamine---glycine ligase: DOM24_04890.
- 5'-Phosphoribosylglycinamide <=> 5'-Phosphoribosyl-N-formylglycinamide. 10-Formyltetrahydrofolate + 5'-Phosphoribosylglycinamide <=> Tetrahydrofolate + 5'-Phosphoribosyl-N-formylglycinamide (R04325, EC 2.1.2.2). Catalysed by phosphoribosylglycinamide formyltransferase 1: DOM24_09590.
- 5'-Phosphoribosyl-N-formylglycinamide <=> 2-(Formamido)-N1-(5'-phosphoribosyl)acetamidine. ATP + 5'-Phosphoribosyl-N-formylglycinamide + L-Glutamine + H2O <=> ADP + Orthophosphate + 2-(Formamido)-N1-(5'-phosphoribosyl)acetamidine + L-Glutamate (R04463, EC 6.3.5.3). Catalysed by phosphoribosylformylglycinamidine synthase: DOM24_09465.
- 2-(Formamido)-N1-(5'-phosphoribosyl)acetamidine <=> Aminoimidazole ribotide. ATP + 2-(Formamido)-N1-(5'-phosphoribosyl)acetamidine <=> ADP + Orthophosphate + Aminoimidazole ribotide (R04208, EC 6.3.3.1). Catalysed by phosphoribosylformylglycinamidine cyclo-ligase: DOM24_09585.
- Aminoimidazole ribotide <=> 5-Carboxyamino-1-(5-phospho-D-ribosyl)imidazole. ATP + Aminoimidazole ribotide + HCO3- <=> ADP + Orthophosphate + 5-Carboxyamino-1-(5-phospho-D-ribosyl)imidazole (R07404, EC 6.3.4.18). Catalysed by 5-(carboxyamino)imidazole ribonucleotide synthase: DOM24_14395.
- 5-Carboxyamino-1-(5-phospho-D-ribosyl)imidazole <=> 1-(5-Phospho-D-ribosyl)-5-amino-4-imidazolecarboxylate (R07405, EC 5.4.99.18). Catalysed by 5-(carboxyamino)imidazole ribonucleotide mutase: purE (DOM24_14400).
- 1-(5-Phospho-D-ribosyl)-5-amino-4-imidazolecarboxylate <=> 1-(5'-Phosphoribosyl)-5-amino-4-(N-succinocarboxamide)-imidazole. ATP + 1-(5-Phospho-D-ribosyl)-5-amino-4-imidazolecarboxylate + L-Aspartate <=> ADP + Orthophosphate + 1-(5'-Phosphoribosyl)-5-amino-4-(N-succinocarboxamide)-imidazole (R04591, EC 6.3.2.6). Catalysed by phosphoribosylaminoimidazole-succinocarboxamide synthase: DOM24_14065.
- 1-(5'-Phosphoribosyl)-5-amino-4-(N-succinocarboxamide)-imidazole <=> 1-(5'-Phosphoribosyl)-5-amino-4-imidazolecarboxamide. 1-(5'-Phosphoribosyl)-5-amino-4-(N-succinocarboxamide)-imidazole <=> Fumarate + 1-(5'-Phosphoribosyl)-5-amino-4-imidazolecarboxamide (R04559, EC 4.3.2.2). Catalysed by adenylosuccinate lyase: DOM24_04415.
- 1-(5'-Phosphoribosyl)-5-amino-4-imidazolecarboxamide <=> 1-(5'-Phosphoribosyl)-5-formamido-4-imidazolecarboxamide. 10-Formyltetrahydrofolate + 1-(5'-Phosphoribosyl)-5-amino-4-imidazolecarboxamide <=> Tetrahydrofolate + 1-(5'-Phosphoribosyl)-5-formamido-4-imidazolecarboxamide (R04560, EC 2.1.2.3). Catalysed by phosphoribosylaminoimidazolecarboxamide formyltransferase / IMP cyclohydrolase: purH.
- 5'-Phosphoribosylglycinamide <=> 5'-Phosphoribosyl-N-formylglycinamide. Formate + ATP + 5'-Phosphoribosylglycinamide <=> ADP + Orthophosphate + 5'-Phosphoribosyl-N-formylglycinamide (R06974, EC 6.3.1.21). Catalysed by phosphoribosylglycinamide formyltransferase 2: DOM24_08075.
- (2S,3S)-3-Hydroxy-2-methylbutanoyl-CoA <=> 2-Methylacetoacetyl-CoA. (2S,3S)-3-Hydroxy-2-methylbutanoyl-CoA + NAD+ <=> 2-Methylacetoacetyl-CoA + NADH + H+ (R04203, EC 1.1.1.35). Catalysed by 3-hydroxyacyl-CoA dehydrogenase / enoyl-CoA hydratase / 3-hydroxybutyryl-CoA epimerase: DOM24_02800; 3-hydroxyacyl-CoA dehydrogenase / enoyl-CoA hydratase / 3-hydroxybutyryl-CoA epimerase / enoyl-CoA isomerase: DOM24_01095.
- (2S,3S)-3-Hydroxy-2-methylbutanoyl-CoA <=> 2-Methylbut-2-enoyl-CoA. (2S,3S)-3-Hydroxy-2-methylbutanoyl-CoA <=> 2-Methylbut-2-enoyl-CoA + H2O (R04204, EC 4.2.1.17). Catalysed by enoyl-CoA hydratase: DOM24_06740, DOM24_14435; 3-hydroxyacyl-CoA dehydrogenase / enoyl-CoA hydratase / 3-hydroxybutyryl-CoA epimerase: DOM24_02800; 3-hydroxyacyl-CoA dehydrogenase / enoyl-CoA hydratase / 3-hydroxybutyryl-CoA epimerase / enoyl-CoA isomerase: DOM24_01095.
- 2-Octaprenyl-6-methoxy-1,4-benzoquinone <=> 2-Octaprenyl-3-methyl-6-methoxy-1,4-benzoquinone. 2-Octaprenyl-6-methoxy-1,4-benzoquinone + S-Adenosyl-L-methionine <=> 2-Octaprenyl-3-methyl-6-methoxy-1,4-benzoquinone + S-Adenosyl-L-homocysteine (R04990). Catalysed by demethylmenaquinone methyltransferase / 2-methoxy-6-polyprenyl-1,4-benzoquinol methylase: DOM24_01300.
- 2-Octaprenyl-3-methyl-5-hydroxy-6-methoxy-1,4-benzoquinone <=> Ubiquinone-8. 2-Octaprenyl-3-methyl-5-hydroxy-6-methoxy-1,4-benzoquinone + S-Adenosyl-L-methionine <=> Ubiquinone-8 + S-Adenosyl-L-homocysteine (R05614, EC 2.1.1.64). Catalysed by 2-polyprenyl-6-hydroxyphenyl methylase / 3-demethylubiquinone-9 3-methyltransferase: DOM24_00170.
- meso-2,3-Butanediol <=> (S)-Acetoin. meso-2,3-Butanediol + NAD+ <=> (S)-Acetoin + NADH + H+ (R10504, EC 1.1.1.-). Catalysed by (R,R)-butanediol dehydrogenase / meso-butanediol dehydrogenase / diacetyl reductase: DOM24_05475.
- meso-2,3-Butanediol <=> (R)-Acetoin. meso-2,3-Butanediol + NAD+ <=> (R)-Acetoin + NADH + H+ (R10505, EC 1.1.1.-). Catalysed by meso-butanediol dehydrogenase / (S,S)-butanediol dehydrogenase / diacetyl reductase: DOM24_05480.
- UDP-glucose <=> D-Glucose 1-phosphate. UTP + D-Glucose 1-phosphate <=> Diphosphate + UDP-glucose (R00289, EC 2.7.7.9). Catalysed by UTP--glucose-1-phosphate uridylyltransferase: galU (DOM24_00315).
- UDP-glucose <=> alpha,alpha'-Trehalose 6-phosphate. UDP-glucose + alpha-D-Glucose 6-phosphate <=> UDP + alpha,alpha'-Trehalose 6-phosphate (R02737, EC 2.4.1.15). Catalysed by trehalose 6-phosphate synthase: DOM24_11365.
- alpha,alpha'-Trehalose 6-phosphate <=> alpha,alpha-Trehalose. alpha,alpha'-Trehalose 6-phosphate + H2O <=> alpha,alpha-Trehalose + Orthophosphate (R02778, EC 3.1.3.12). Catalysed by trehalose 6-phosphate phosphatase: otsB (DOM24_11360).
- Enzyme N6-(dihydrolipoyl)lysine + NAD+ <=> Enzyme N6-(lipoyl)lysine + NADH + H+ (R07618, EC 1.8.1.4). Catalysed by dihydrolipoyl dehydrogenase: lpdA, DOM24_12390.

This pathway is Biosynthesis of secondary metabolites - Acinetobacter radioresistens.
KEGG pathway arj01110

Modules complete in this genome
- Valine/isoleucine biosynthesis, pyruvate => valine / 2-oxobutanoate => isoleucine (M00019)
- Shikimate pathway, phosphoenolpyruvate + erythrose-4P => chorismate (M00022)
- Tryptophan biosynthesis, chorismate => tryptophan (M00023)
- Phenylalanine biosynthesis, chorismate => phenylpyruvate => phenylalanine (M00024)
- Histidine biosynthesis, PRPP => histidine (M00026)
- Tyrosine biosynthesis, chorismate => arogenate => tyrosine (M00040)
- Glyoxylate cycle (M00012)
- Threonine biosynthesis, aspartate => homoserine => threonine (M00018)
- Heme biosynthesis, plants and bacteria, glutamate => heme (M00121)
- Leucine biosynthesis, 2-oxoisovalerate => 2-oxoisocaproate (M00432)
- Siroheme biosynthesis, glutamyl-tRNA => siroheme (M00846)

Related pathways
- Glycolysis / Gluconeogenesis; Citrate cycle (TCA cycle); Pentose phosphate pathway; Cutin, suberine and wax biosynthesis; Ubiquinone and other terpenoid-quinone biosynthesis; Arginine biosynthesis; Purine metabolism; Alanine, aspartate and glutamate metabolism; Glycine, serine and threonine metabolism; Monobactam biosynthesis; Cysteine and methionine metabolism; Valine, leucine and isoleucine degradation; Valine, leucine and isoleucine biosynthesis; Lysine biosynthesis; Carbapenem biosynthesis; Histidine metabolism; Tryptophan metabolism; Phenylalanine, tyrosine and tryptophan biosynthesis; Novobiocin biosynthesis; Cyanoamino acid metabolism; Starch and sucrose metabolism; Streptomycin biosynthesis; Glycerolipid metabolism; Glycerophospholipid metabolism; alpha-Linolenic acid metabolism; Glyoxylate and dicarboxylate metabolism; Butanoate metabolism; Riboflavin metabolism; Pantothenate and CoA biosynthesis; Porphyrin metabolism; Terpenoid backbone biosynthesis; Biosynthesis of various siderophores; Biosynthesis of various plant secondary metabolites
